glycerol-3-phosphate to hydrogen peroxide electron transport in an organism or community that the file does not name
Subsystem of 382_genome (pavan-kumar-s/community_modelling), a genome-scale metabolic model of an organism or community that the file does not name. It holds 7 reactions and 4 genes.

- Glycerol-3-phosphate + Menaquinone 7 → Glycerone-phosphate + mql7 in the cytosol. glycerol-3-phosphate dehydrogenase (menaquinone 7) (EC 1.1.5.3), encoded by NODE_1_901564_903189 and NODE_1_903182_904399 and NODE_1_904438_905625 and NODE_1_2100767_2102269.
- Glycerol-3-phosphate + Ubiquinone-8 → Glycerone-phosphate + Ubiquinol-8 in the cytosol. sn-glycerol 3-phosphate:ubiquinone-8 oxidoreductase (EC 1.1.5.3), encoded by NODE_1_901564_903189 and NODE_1_903182_904399 and NODE_1_904438_905625 and NODE_1_2100767_2102269.
- Glycerol-3-phosphate + Menaquinone 8 → Glycerone-phosphate + Menaquinol 8 in the cytosol. glycerol-3-phosphate dehydrogenase (menaquinone-8) (EC 1.1.5.3), encoded by NODE_1_901564_903189 and NODE_1_903182_904399 and NODE_1_904438_905625 and NODE_1_2100767_2102269.
- Glycerol-3-phosphate + 2-Demethylmenaquinone 8 → Glycerone-phosphate + 2-Demethylmenaquinol 8 in the cytosol. anaerobic glycerol-3-phosphate dehydrogenase (EC 1.1.5.3), encoded by NODE_1_901564_903189 and NODE_1_903182_904399 and NODE_1_904438_905625 and NODE_1_2100767_2102269.
- Glycerol-3-phosphate + methylmenaquinone 7 → Glycerone-phosphate + methymenaquinol 7 in the cytosol. glycerol-3-phosphate dehydrogenase (methylmenaquinone 7) (EC 1.1.5.3), encoded by NODE_1_901564_903189 and NODE_1_903182_904399 and NODE_1_904438_905625 and NODE_1_2100767_2102269.
- Glycerol-3-phosphate + Q → Glycerone-phosphate + QH2 in the cytosol. sn-glycerol 3-phosphate:ubiquinone oxidoreductase (EC 1.1.5.3), encoded by NODE_1_901564_903189 and NODE_1_903182_904399 and NODE_1_904438_905625 and NODE_1_2100767_2102269.
- Glycerol-3-phosphate + Chinone → Glycerone-phosphate + Quinol in the cytosol. sn-glycerol 3-phosphate:quinone oxidoreductase (EC 1.1.5.3), encoded by NODE_1_901564_903189 and NODE_1_903182_904399 and NODE_1_904438_905625 and NODE_1_2100767_2102269.